# Nicotinate and nicotinamide metabolism - Corynebacterium diphtheriae VA01
KEGG pathway cdv00760
Organism: Corynebacterium diphtheriae VA01 (Prokaryotes > Bacteria > Actinomycetota > Corynebacterium)
The steps and any description are KEGG's general ones. This genome's genes are matched to them by orthology.
Only part of this genome's gene assignments is listed here.
Class: Metabolism > Metabolism of cofactors and vitamins

Reactions
- Nicotinate D-ribonucleotide <=> Deamino-NAD+. ATP + Nicotinate D-ribonucleotide <=> Diphosphate + Deamino-NAD+ (R03005, EC 2.7.7.18). Catalysed by nicotinate-nucleotide adenylyltransferase: nadD (CDVA01_1634).
- Deamino-NAD+ => NAD+. ATP + Deamino-NAD+ + Ammonia <=> AMP + Diphosphate + NAD+ (R00189, EC 6.3.1.5). Catalysed by NAD+ synthase: nadE (CDVA01_1720).
- Succinate semialdehyde => Succinate. Succinate semialdehyde + NAD+ + H2O <=> Succinate + NADH + H+ (R00713, EC 1.2.1.16). Catalysed by succinate-semialdehyde dehydrogenase / glutarate-semialdehyde dehydrogenase: CDVA01_0713, CDVA01_2151.
- Succinate semialdehyde => Succinate. Succinate semialdehyde + NADP+ + H2O <=> Succinate + NADPH + H+ (R00714, EC 1.2.1.16, 1.2.1.79). Catalysed by succinate-semialdehyde dehydrogenase / glutarate-semialdehyde dehydrogenase: CDVA01_0713, CDVA01_2151.
- Nicotinate D-ribonucleotide <=> Nicotinate. Nicotinate D-ribonucleotide + Diphosphate + ADP + Orthophosphate <=> Nicotinate + 5-Phospho-alpha-D-ribose 1-diphosphate + ATP + H2O + H+ (R01724, EC 6.3.4.21). Catalysed by nicotinate phosphoribosyltransferase: CDVA01_1705.
- Nicotinate D-ribonucleotide => Nicotinate D-ribonucleoside. Nicotinate D-ribonucleotide + H2O <=> Nicotinate D-ribonucleoside + Orthophosphate (R03346, EC 3.1.3.5). Catalysed by 5'-nucleotidase: CDVA01_1553.
- Nicotinate D-ribonucleoside <=> Nicotinate. Nicotinate D-ribonucleoside + Orthophosphate <=> Nicotinate + alpha-D-Ribose 1-phosphate + H+ (R02295, EC 2.4.2.1). Catalysed by purine-nucleoside phosphorylase: deoD (CDVA01_0170).
- Deamino-NAD+ => Nicotinate D-ribonucleotide. Deamino-NAD+ + H2O <=> AMP + Nicotinate D-ribonucleotide (R03004, EC 3.6.1.22). Catalysed by NAD+ diphosphatase: CDVA01_0608.
- Nicotinamide => Nicotinate. Nicotinamide + H2O <=> Nicotinate + Ammonia (R01268, EC 3.5.1.19). Catalysed by nicotinamidase/pyrazinamidase: CDVA01_1687.
- NAD+ => Nicotinamide D-ribonucleotide. NAD+ + H2O <=> AMP + Nicotinamide D-ribonucleotide (R00103, EC 3.6.1.22). Catalysed by NAD+ diphosphatase: CDVA01_0608.
- Nicotinamide D-ribonucleotide <=> NAD+. ATP + Nicotinamide D-ribonucleotide <=> Diphosphate + NAD+ (R00137, EC 2.7.7.18). Catalysed by nicotinate-nucleotide adenylyltransferase: nadD.
- NAD+ => NADP+. ATP + NAD+ <=> ADP + NADP+ (R00104, EC 2.7.1.23). Catalysed by NAD+ kinase: ppnK (CDVA01_1052).
- Nicotinamide D-ribonucleotide => Nicotinate D-ribonucleotide. Nicotinamide D-ribonucleotide + H2O <=> Nicotinate D-ribonucleotide + Ammonia (R02322, EC 3.5.1.42). Catalysed by nicotinamide-nucleotide amidase: CDVA01_1340.
- Nicotinamide D-ribonucleotide => Nicotinamide-beta-riboside. Nicotinamide D-ribonucleotide + H2O <=> Nicotinamide-beta-riboside + Orthophosphate (R02323, EC 3.1.3.5). Catalysed by 5'-nucleotidase: CDVA01_1553.
- Nicotinamide-beta-riboside <=> Nicotinamide. Nicotinamide-beta-riboside + Orthophosphate <=> Nicotinamide + alpha-D-Ribose 1-phosphate (R02294, EC 2.4.2.1). Catalysed by purine-nucleoside phosphorylase: deoD.
